Cardiolipin Biosynthesis CL(16:1(9Z)/18:1(9Z)/18:0/20:5(5Z,8Z,11Z,14Z,17Z)) (SMP0284380)

Organism: Mus musculus
Category: Metabolite Pathway / Metabolic

Description:
Cardiolipin (CL) is an important component of the inner mitochondrial membrane where it constitutes about 20% of the total lipid composition. It is essential for the optimal function of numerous enzymes that are involved in mitochondrial energy metabolism (Wikipedia). Cardiolipin biosynthesis occurs mainly in the mitochondria, but there also exists an alternative synthesis route for CDP-diacylglycerol that takes place in the endoplasmic reticulum. This second route may supplement this pathway. All membrane-localized enzymes are coloured dark green in the image. First, dihydroxyacetone phosphate (or glycerone phosphate) from glycolysis is used by the cytosolic enzyme glycerol-3-phosphate dehydrogenase [NAD(+)] to synthesize sn-glycerol 3-phosphate. Second, the mitochondrial outer membrane enzyme glycerol-3-phosphate acyltransferase esterifies an acyl-group to the sn-1 position of sn-glycerol 3-phosphate to form 1-acyl-sn-glycerol 3-phosphate (lysophosphatidic acid or LPA). Third, the enzyme 1-acyl-sn-glycerol-3-phosphate acyltransferase converts LPA into phosphatidic acid (PA or 1,2-diacyl-sn-glycerol 3-phosphate) by esterifying an acyl-group to the sn-2 position of the glycerol backbone. PA is then transferred to the inner mitochondrial membrane to continue cardiolipin synthesis. Fourth, magnesium-dependent phosphatidate cytidylyltransferase catalyzes the conversion of PA into CDP-diacylglycerol. Fifth, CDP-diacylglycerol--glycerol-3-phosphate 3-phosphatidyltransferase synthesizes phosphatidylglycerophosphate (PGP). Sixth, phosphatidylglycerophosphatase and protein-tyrosine phosphatase dephosphorylates PGP to form phosphatidylglycerol (PG). Last, cardiolipin synthase catalyzes the synthesis of cardiolipin by transferring a phosphatidyl group from a second CDP-diacylglycerol to PG. It requires a divalent metal cation cofactor.

Proteins:
Glycerol-3-phosphate dehydrogenase [NAD(+)], cytoplasmic (Gpd1, P13707); Glycerol-3-phosphate dehydrogenase [NAD(+)], cytoplasmic (Gpd1, Q5DTS5); 1-Acyl-sn-glycerol-3-phosphate acyltransferase epsilon (Agpat5, Q9D1E8); 1-acyl-sn-glycerol-3-phosphate acyltransferase epsilon (Agpat5, Q8CGN6); Phosphatidate cytidylyltransferase 2 (Cds2, Q99L43); Phosphatidate cytidylyltransferase 2 (Cds2, Q6NSU1); CDP-diacylglycerol--glycerol-3-phosphate 3-phosphatidyltransferase, mitochondrial (Pgs1, Q8BHF7); CDP-diacylglycerol--glycerol-3-phosphate 3-phosphatidyltransferase, mitochondrial (Pgs1, Q8R4R7); Phosphatidylglycerophosphatase and protein-tyrosine phosphatase 1 (Ptpmt1, Q66GT5); Phosphatidylglycerophosphatase and protein-tyrosine phosphatase 1 (Ptpmt1, Q9D622); Glycerol-3-phosphate acyltransferase; Cardiolipin synthase

Genes in the diagram:
Gpam, Crls1

Metabolites:
CDP-DG(16:1(9Z)/18:1(9Z)); CDP-DG(18:0/20:5(5Z,8Z,11Z,14Z,17Z)); Coenzyme A; Cytidine monophosphate; Cytidine triphosphate; Dihydroxyacetone phosphate; Glycerol 3-phosphate; Hydrogen Ion; LysoPA(16:1(9Z)/0:0); NAD; NADH; Oleoyl-CoA; PA(16:1(9Z)/18:1(9Z)); PG(16:0/16:0); PGP(16:1(9Z)/18:1(9Z)); Phosphate; Pyrophosphate; Water

Reactions among these elements:
1. Dihydroxyacetone phosphate + NADH => Glycerol 3-phosphate + NAD; catalysed by Glycerol-3-phosphate dehydrogenase [NAD(+)], cytoplasmic (Gpd1)
2. LysoPA(16:1(9Z)/0:0) + Oleoyl-CoA => PA(16:1(9Z)/18:1(9Z)) + Coenzyme A; catalysed by 1-Acyl-sn-glycerol-3-phosphate acyltransferase epsilon (Agpat5)
3. Cytidine triphosphate + PA(16:1(9Z)/18:1(9Z)) => Pyrophosphate + CDP-DG(16:1(9Z)/18:1(9Z)); catalysed by Phosphatidate cytidylyltransferase 2 (Cds2)
4. CDP-DG(16:1(9Z)/18:1(9Z)) + Glycerol 3-phosphate => PGP(16:1(9Z)/18:1(9Z)) + Cytidine monophosphate; catalysed by CDP-diacylglycerol--glycerol-3-phosphate 3-phosphatidyltransferase, mitochondrial (Pgs1)

References:
PMID 3027100, PMID 3755721, PMID 3015943, PMID 1721057, PMID 16682971, PMID 16141072